Other glycan degradation - Xylella fastidiosa MUL0034
KEGG pathway xfl00511
Organism: Xylella fastidiosa MUL0034 (Prokaryotes > Bacteria > other Gammaproteobacteria > Xylella)
Genes are placed on KEGG's reference pathway by orthology. The organism may not use every step.
Only part of this genome's gene assignments is listed here.
Class: Metabolism > Glycan biosynthesis and metabolism

## Genes
  P303_00715: beta-mannosidase [K01192; EC 3.2.1.25]
  P303_11535: alpha-L-fucosidase [K01206; EC 3.2.1.51]
  P303_12175: alpha-L-fucosidase [K01206; EC 3.2.1.51]
  P303_00720: beta-hexosaminidase [K12373; EC 3.2.1.52]
